Nitrogen metabolism in an organism or community that the file does not name
Subsystem of iECH74115_1262 (pascalaldo/bigg_models_data), a genome-scale metabolic model of an organism or community that the file does not name. It holds 11 reactions and 17 genes.
The model file names no subsystems; reactions are grouped by the subsystem or pathway that their identifiers have in BiGG, VMH, KEGG or MetaCyc, so a group may be only a fragment of its pathway.

1. Carbamate kinase, EC 2.7.2.2
   ATP + CO2 + Ammonium <=> ADP + Carbamoyl phosphate + 2 H+  (cytosol)
   Genes: ECH74115_0622 or ECH74115_0388 or ECH74115_4164

2. Cyanate aminohydrolase, EC 4.2.1.104
   Cyanate + 3 H+ + Bicarbonate => 2 CO2 + Ammonium  (cytosol)
   Genes: ECH74115_0413

3. NADH:flavorubredoxin oxidoreductase, EC 1.7.1.14
   H+ + NADH + 2 Nitric oxide => H2O + Nitrous oxide + NAD+  (cytosol)
   Genes: ECH74115_3960 and ECH74115_3961

4. Nitrate reductase (Ubiquinol-8)
   Nitrate [periplasm] + Ubiquinol-8 [cytosol] => H2O [periplasm] + Nitrite [periplasm] + Ubiquinone-8 [cytosol]
   Genes: (ECH74115_3340 and ECH74115_3343) and ECH74115_3339 and ECH74115_3342 and ECH74115_3341

5. nitrite Reductase (Ubiquinole-8, periplasm)
   2 H+ [periplasm] + Nitrite [periplasm] + 3 Ubiquinol-8 [cytosol] => 2 H2O [periplasm] + Ammonium [periplasm] + 3 Ubiquinone-8 [cytosol]
   Genes: ECH74115_5575 and ECH74115_5576 and ECH74115_5577 and ECH74115_5578

6. nitrite Reductase (Menaquinole-8, periplasm)
   2 H+ [periplasm] + 3 Menaquinol 8 [cytosol] + Nitrite [periplasm] => 2 H2O [periplasm] + 3 Menaquinone 8 [cytosol] + Ammonium [periplasm]
   Genes: ECH74115_5575 and ECH74115_5576 and ECH74115_5577 and ECH74115_5578

7. Nitrate reductase (Menaquinol-8) (periplasm), EC 1.7.99.4
   Menaquinol 8 [cytosol] + Nitrate [periplasm] => H2O [periplasm] + Menaquinone 8 [cytosol] + Nitrite [periplasm]
   Genes: (ECH74115_3340 and ECH74115_3343) and ECH74115_3339

8. nitric oxide dioxygenase, EC 1.14.12.17
   NADH + 2 Nitric oxide + 2 O2 => H+ + NAD+ + 2 Nitrate  (cytosol)
   Genes: ECH74115_3786

9. nitric oxide dioxygenase, EC 1.14.12.17
   NADPH + 2 Nitric oxide + 2 O2 => H+ + NADP+ + 2 Nitrate  (cytosol)
   Genes: ECH74115_3786

10. oxamate transcarbamoylase, EC 2.1.3.5
   Oxalureate + Phosphate => Carbamoyl phosphate + Oxamate  (cytosol)

11. Ureidoglycolate hydrolase, EC 3.5.1.116, 3.5.3.19
   H2O + 2 H+ + (-)-Ureidoglycolate => CO2 + Glyoxylate + 2 Ammonium  (cytosol)
   Genes: ECH74115_0606